One subsystem of Results_151006_Aerobic_0.25_iMM904_NADcorrected_1127_FTHFLm_g (tlawrence3/Tasmanian-Devil), a genome-scale metabolic model of Saccharomyces cerevisiae S288C: 3 reactions and 3 genes.
The model file names no subsystems; reactions are grouped by the subsystem or pathway that their identifiers have in BiGG, VMH, KEGG or MetaCyc, so a group may be only a fragment of its pathway.

1. Mannose 1 phosphate guanylyltransferase, EC 2.7.7.13
   GTP + H + D Mannose 1 phosphate -> GDP D mannose + Diphosphate  (cytosol)
   Genes: PSA1 [YDL055C]

2. D sorbitol reductase, EC 1.1.1.19, 1.1.1.2, 1.1.1.21
   D_Glucose + H + Nicotinamide adenine dinucleotide phosphate reduced -> Nicotinamide adenine dinucleotide phosphate + D_Sorbitol  (cytosol)
   Genes: GRE3 [YHR104W]

3. D sorbitol dehydrogenase  D fructose producing, EC 1.1.1.14, 1.1.1.15
   Nicotinamide adenine dinucleotide + D_Sorbitol -> D_Fructose + H + Nicotinamide adenine dinucleotide reduced  (cytosol)
   Genes: SOR1 [YJR159W]

Genes: PSA1, SOR1, GRE3

Subsystem: Fructose and mannose metabolism